One subsystem of KBase model GCF_000265425.1, a genome-scale metabolic model of Terriglobus roseus DSM 18391: 4 reactions and 2 genes.
The model file names no subsystems; reactions are grouped by the subsystem or pathway that their identifiers have in BiGG, VMH, KEGG or MetaCyc, so a group may be only a fragment of its pathway.

1. ATP:propanoate adenylyltransferase, EC 6.2.1.1, 6.2.1.17
   PPi + Propionyladenylate → ATP + Propionate  (cytosol)
   Genes: TERRO_RS17035

2. Propanoate:CoA ligase (ADP-forming), EC 6.2.1.13
   ATP + CoA + Propionate ⇌ ADP + Phosphate + Propionyl-CoA  (cytosol)
   Genes: TERRO_RS17035

3. ATP:propanoate phosphotransferase, EC 2.7.2.1, 2.7.2.15
   ATP + Propionate ⇌ ADP + Propionyl phosphate  (cytosol)
   Genes: TERRO_RS18400

4. Propionyladenylate:CoA propionyltransferase, EC 6.2.1.1, 6.2.1.17
   CoA + Propionyladenylate → AMP + H+ + Propionyl-CoA  (cytosol)
   Genes: TERRO_RS17035

Subsystem: Propanoate metabolism